Achromobacter xylosoxidans GCA_013282235.1 (cristalzucsd/Achromobacter_xylosoxidans): Valine, leucine and isoleucine degradation
Organism: Achromobacter xylosoxidans
3 reactions and 7 genes.
The model file names no subsystems; reactions are grouped by the subsystem or pathway that their identifiers have in BiGG, VMH, KEGG or MetaCyc, so a group may be only a fragment of its pathway.

reaction | equation | compartment | EC | gene rule | PMID
Methylcrotonoyl-CoA carboxylase | ATP + Bicarbonate + 3-Methylbut-2-enoyl-CoA → H+ + ADP + Phosphate + 3-Methylglutaconyl-CoA | cytoplasm | 6.4.1.4 | G_QKI70688__46__1 and G_QKI70689__46__1 | -
Methylglutaconyl-CoA hydratase | H2O + 3-Methylglutaconyl-CoA ⇌ Hydroxymethylglutaryl CoA | cytoplasm | 4.2.1.18 | G_QKI72501__46__1 or G_QKI69420__46__1 | -
2-oxoisovalerate dehydrogenase (acylating; 4-methyl-2-oxopentaoate) | NAD+ + 4-Methyl-2-oxopentanoate + CoA ⇌ NADH + CO2 + Isovaleryl-CoA | cytoplasm | 1.2.1, 1.2.1.25 | G_QKI72647__46__1 and G_QKI72648__46__1 and G_QKI72645__46__1 and G_QKI72647__46__1 | -

Genes: G_QKI70688__46__1, G_QKI70689__46__1, G_QKI72647__46__1, G_QKI72648__46__1, G_QKI72645__46__1, G_QKI72501__46__1, G_QKI69420__46__1